Pathway: Biosynthesis of amino acids - Microbacterium paraoxydans
KEGG pathway mpao01230
Organism: Microbacterium paraoxydans (Prokaryotes > Bacteria > Actinomycetota > Microbacterium)
The steps and any description are KEGG's general ones. This genome's genes are matched to them by orthology.
Class: Pathway map

[Valine/isoleucine biosynthesis, pyruvate => valine / 2-oxobutanoate => isoleucine (module M00019, complete in this genome)]
1. Pyruvate => (S)-2-Acetolactate. (S)-2-Acetolactate + CO2 <=> 2 Pyruvate (R00226, EC 2.2.1.6). Catalysed by acetolactate synthase I/II/III large subunit: IZR02_07150, IZR02_15720; acetolactate synthase I/III small subunit: ilvN (IZR02_07155).
2. (S)-2-Acetolactate <=> 3-Hydroxy-3-methyl-2-oxobutanoic acid (R05071, EC 1.1.1.86). Catalysed by ketol-acid reductoisomerase: ilvC (IZR02_07160).
3. 3-Hydroxy-3-methyl-2-oxobutanoic acid => (R)-2,3-Dihydroxy-3-methylbutanoate. (R)-2,3-Dihydroxy-3-methylbutanoate + NADP+ <=> 3-Hydroxy-3-methyl-2-oxobutanoic acid + NADPH + H+ (R04440, EC 1.1.1.86). Catalysed by ketol-acid reductoisomerase: ilvC.
Alternative to steps 2-3: (S)-2-Acetolactate => (R)-2,3-Dihydroxy-3-methylbutanoate. (R)-2,3-Dihydroxy-3-methylbutanoate + NADP+ <=> (S)-2-Acetolactate + NADPH + H+ (R04439, EC 1.1.1.86). Catalysed by ketol-acid reductoisomerase: ilvC.
4. (R)-2,3-Dihydroxy-3-methylbutanoate => 3-Methyl-2-oxobutanoic acid. (R)-2,3-Dihydroxy-3-methylbutanoate <=> 3-Methyl-2-oxobutanoic acid + H2O (R04441, EC 4.2.1.9). Catalysed by dihydroxy-acid dehydratase: ilvD (IZR02_07145).
5. 3-Methyl-2-oxobutanoic acid <=> L-Valine. L-Valine + 2-Oxoglutarate <=> 3-Methyl-2-oxobutanoic acid + L-Glutamate (R01214, EC 2.6.1.42). Catalysed by branched-chain amino acid aminotransferase: IZR02_07250.
6. New starting compound: 2-Oxobutanoate => (S)-2-Aceto-2-hydroxybutanoate. Pyruvate + 2-Oxobutanoate <=> (S)-2-Aceto-2-hydroxybutanoate + CO2 (R08648, EC 2.2.1.6). Catalysed by acetolactate synthase I/II/III large subunit: IZR02_07150, IZR02_15720; acetolactate synthase I/III small subunit: ilvN.
7. (S)-2-Aceto-2-hydroxybutanoate <=> (R)-3-Hydroxy-3-methyl-2-oxopentanoate (R05069, EC 1.1.1.86). Catalysed by ketol-acid reductoisomerase: ilvC.
8. (R)-3-Hydroxy-3-methyl-2-oxopentanoate => (R)-2,3-Dihydroxy-3-methylpentanoate. (R)-2,3-Dihydroxy-3-methylpentanoate + NADP+ <=> (R)-3-Hydroxy-3-methyl-2-oxopentanoate + NADPH + H+ (R05068, EC 1.1.1.86). Catalysed by ketol-acid reductoisomerase: ilvC.
9. (R)-2,3-Dihydroxy-3-methylpentanoate => (S)-3-Methyl-2-oxopentanoic acid. (R)-2,3-Dihydroxy-3-methylpentanoate <=> (S)-3-Methyl-2-oxopentanoic acid + H2O (R05070, EC 4.2.1.9). Catalysed by dihydroxy-acid dehydratase: ilvD.
10. (S)-3-Methyl-2-oxopentanoic acid <=> L-Isoleucine. L-Isoleucine + 2-Oxoglutarate <=> (S)-3-Methyl-2-oxopentanoic acid + L-Glutamate (R02199, EC 2.6.1.42). Catalysed by branched-chain amino acid aminotransferase: IZR02_07250.

[Lysine biosynthesis, succinyl-DAP pathway, aspartate => lysine (module M00016, complete in this genome)]
1. L-Aspartate => 4-Phospho-L-aspartate. ATP + L-Aspartate <=> ADP + 4-Phospho-L-aspartate (R00480, EC 2.7.2.4). Catalysed by aspartate kinase: IZR02_12545.
2. 4-Phospho-L-aspartate => L-Aspartate 4-semialdehyde. L-Aspartate 4-semialdehyde + Orthophosphate + NADP+ <=> 4-Phospho-L-aspartate + NADPH + H+ (R02291, EC 1.2.1.11). Catalysed by aspartate-semialdehyde dehydrogenase: IZR02_12540.
3. L-Aspartate 4-semialdehyde => (2S,4S)-4-Hydroxy-2,3,4,5-tetrahydrodipicolinate. L-Aspartate 4-semialdehyde + Pyruvate <=> (2S,4S)-4-Hydroxy-2,3,4,5-tetrahydrodipicolinate + H2O (R10147, EC 4.3.3.7). Catalysed by 4-hydroxy-tetrahydrodipicolinate synthase: dapA (IZR02_06910), IZR02_15600, IZR02_16290.
4. (2S,4S)-4-Hydroxy-2,3,4,5-tetrahydrodipicolinate => 2,3,4,5-Tetrahydrodipicolinate. 2,3,4,5-Tetrahydrodipicolinate + NAD+ + H2O <=> (2S,4S)-4-Hydroxy-2,3,4,5-tetrahydrodipicolinate + NADH + H+ (R04198, EC 1.17.1.8). Catalysed by 4-hydroxy-tetrahydrodipicolinate reductase: dapB (IZR02_06865). Alternatively: 2,3,4,5-Tetrahydrodipicolinate + NADP+ + H2O <=> (2S,4S)-4-Hydroxy-2,3,4,5-tetrahydrodipicolinate + NADPH + H+ (R04199, EC 1.17.1.8). Catalysed by 4-hydroxy-tetrahydrodipicolinate reductase: dapB.
5. 2,3,4,5-Tetrahydrodipicolinate => N-Succinyl-2-L-amino-6-oxoheptanedioate. Succinyl-CoA + 2,3,4,5-Tetrahydrodipicolinate + H2O <=> CoA + N-Succinyl-2-L-amino-6-oxoheptanedioate (R04365, EC 2.3.1.117). Catalysed by 2,3,4,5-tetrahydropyridine-2,6-dicarboxylate N-succinyltransferase: dapD (IZR02_05530).
6. N-Succinyl-2-L-amino-6-oxoheptanedioate => N-Succinyl-LL-2,6-diaminoheptanedioate. N-Succinyl-LL-2,6-diaminoheptanedioate + 2-Oxoglutarate <=> N-Succinyl-2-L-amino-6-oxoheptanedioate + L-Glutamate (R04475, EC 2.6.1.17). Catalysed by acetylornithine/N-succinyldiaminopimelate aminotransferase: IZR02_10715; N-succinyldiaminopimelate aminotransferase: IZR02_05700.
7. N-Succinyl-LL-2,6-diaminoheptanedioate => LL-2,6-Diaminoheptanedioate. N-Succinyl-LL-2,6-diaminoheptanedioate + H2O <=> Succinate + LL-2,6-Diaminoheptanedioate (R02734, EC 3.5.1.18). Catalysed by succinyl-diaminopimelate desuccinylase: IZR02_05535.
8. LL-2,6-Diaminoheptanedioate <=> meso-2,6-Diaminoheptanedioate (R02735, EC 5.1.1.7). Catalysed by diaminopimelate epimerase: IZR02_06970.
9. meso-2,6-Diaminoheptanedioate => L-Lysine. meso-2,6-Diaminoheptanedioate <=> L-Lysine + CO2 (R00451, EC 4.1.1.20). Catalysed by diaminopimelate decarboxylase: lysA (IZR02_06440).

[Methionine biosynthesis, aspartate => homoserine => methionine (module M00017, complete in this genome)]
1. L-Aspartate => 4-Phospho-L-aspartate. Reaction R00480 (IZR02_12545), as in step 1 of module M00016.
2. 4-Phospho-L-aspartate => L-Aspartate 4-semialdehyde. Reaction R02291 (IZR02_12540), as in step 2 of module M00016.
3. L-Aspartate 4-semialdehyde => L-Homoserine. L-Homoserine + NAD+ <=> L-Aspartate 4-semialdehyde + NADH + H+ (R01773, EC 1.1.1.3). Catalysed by homoserine dehydrogenase: IZR02_06445. Alternatively: L-Homoserine + NADP+ <=> L-Aspartate 4-semialdehyde + NADPH + H+ (R01775, EC 1.1.1.3). Catalysed by homoserine dehydrogenase: IZR02_06445.
4. L-Homoserine => O-Succinyl-L-homoserine. Succinyl-CoA + L-Homoserine <=> CoA + O-Succinyl-L-homoserine (R01777, EC 2.3.1.46). Catalysed by homoserine O-acetyltransferase/O-succinyltransferase: IZR02_06145.
5. O-Succinyl-L-homoserine => L-Cystathionine. O-Succinyl-L-homoserine + L-Cysteine <=> L-Cystathionine + Succinate (R03260, EC 2.5.1.48). Catalysed by cystathionine gamma-synthase: IZR02_12675.
6. From the product of step 3: L-Homoserine => O-Phospho-L-homoserine. ATP + L-Homoserine <=> ADP + O-Phospho-L-homoserine (R01771, EC 2.7.1.39). Catalysed by homoserine kinase: IZR02_06450.
7. O-Phospho-L-homoserine => L-Cystathionine. Reaction R13363. No gene is listed for this step.
8. L-Cystathionine => L-Homocysteine. L-Cystathionine + H2O <=> L-Homocysteine + Ammonia + Pyruvate (R01286, EC 4.4.1.13). Catalysed by cysteine-S-conjugate beta-lyase: IZR02_09265.
9. L-Homocysteine => L-Methionine. 5-Methyltetrahydropteroyltri-L-glutamate + L-Homocysteine <=> Tetrahydropteroyltri-L-glutamate + L-Methionine (R04405, EC 2.1.1.14). Catalysed by 5-methyltetrahydropteroyltriglutamate--homocysteine methyltransferase: metE (IZR02_10860).

[Histidine biosynthesis, PRPP => histidine (module M00026, complete in this genome)]
1. 5-Phospho-alpha-D-ribose 1-diphosphate => 1-(5-Phospho-D-ribosyl)-ATP. 1-(5-Phospho-D-ribosyl)-ATP + Diphosphate <=> ATP + 5-Phospho-alpha-D-ribose 1-diphosphate (R01071, EC 2.4.2.17). Catalysed by ATP phosphoribosyltransferase: IZR02_08280.
2. 1-(5-Phospho-D-ribosyl)-ATP => Phosphoribosyl-AMP. 1-(5-Phospho-D-ribosyl)-ATP + H2O <=> Phosphoribosyl-AMP + Diphosphate (R04035, EC 3.6.1.31). Catalysed by phosphoribosyl-ATP pyrophosphohydrolase: IZR02_08285.
3. Phosphoribosyl-AMP => 5-(5-Phospho-D-ribosylaminoformimino)-1-(5-phosphoribosyl)-imidazole-4-carboxamide. Phosphoribosyl-AMP + H2O <=> 5-(5-Phospho-D-ribosylaminoformimino)-1-(5-phosphoribosyl)-imidazole-4-carboxamide (R04037, EC 3.5.4.19). Catalysed by phosphoribosyl-AMP cyclohydrolase: hisI (IZR02_08270).
4. 5-(5-Phospho-D-ribosylaminoformimino)-1-(5-phosphoribosyl)-imidazole-4-carboxamide <=> N-(5'-Phospho-D-1'-ribulosylformimino)-5-amino-1-(5''-phospho-D-ribosyl)-4-imidazolecarboxamide (R04640, EC 5.3.1.16). Catalysed by phosphoribosyl isomerase A: priA (IZR02_10830).
5. N-(5'-Phospho-D-1'-ribulosylformimino)-5-amino-1-(5''-phospho-D-ribosyl)-4-imidazolecarboxamide => D-erythro-1-(Imidazol-4-yl)glycerol 3-phosphate. N-(5'-Phospho-D-1'-ribulosylformimino)-5-amino-1-(5''-phospho-D-ribosyl)-4-imidazolecarboxamide + L-Glutamine <=> D-erythro-1-(Imidazol-4-yl)glycerol 3-phosphate + 1-(5'-Phosphoribosyl)-5-amino-4-imidazolecarboxamide + L-Glutamate (R04558, EC 4.3.2.10). Catalysed by imidazole glycerol-phosphate synthase subunit HisF: hisF (IZR02_08275); imidazole glycerol-phosphate synthase subunit HisH: hisH (IZR02_10835).
6. D-erythro-1-(Imidazol-4-yl)glycerol 3-phosphate => 3-(Imidazol-4-yl)-2-oxopropyl phosphate. D-erythro-1-(Imidazol-4-yl)glycerol 3-phosphate <=> 3-(Imidazol-4-yl)-2-oxopropyl phosphate + H2O (R03457, EC 4.2.1.19). Catalysed by imidazoleglycerol-phosphate dehydratase: hisB (IZR02_10840).
7. 3-(Imidazol-4-yl)-2-oxopropyl phosphate => L-Histidinol phosphate. L-Histidinol phosphate + 2-Oxoglutarate <=> 3-(Imidazol-4-yl)-2-oxopropyl phosphate + L-Glutamate (R03243, EC 2.6.1.9). Catalysed by histidinol-phosphate aminotransferase: IZR02_10845, hisC (IZR02_11790), IZR02_16090.
8. L-Histidinol phosphate => L-Histidinol. L-Histidinol phosphate + H2O <=> L-Histidinol + Orthophosphate (R03013, EC 3.1.3.15). Catalysed by histidinol-phosphatase: IZR02_07060.
9. L-Histidinol => L-Histidinal. L-Histidinol + NAD+ <=> L-Histidinal + NADH + H+ (R03012, EC 1.1.1.23). Catalysed by histidinol dehydrogenase: hisD (IZR02_10215).
10. L-Histidinal => L-Histidine. L-Histidinal + H2O + NAD+ <=> L-Histidine + NADH + H+ (R01163, EC 1.1.1.23). Catalysed by histidinol dehydrogenase: hisD.

[Shikimate pathway, phosphoenolpyruvate + erythrose-4P => chorismate (module M00022, complete in this genome)]
1. Phosphoenolpyruvate + D-Erythrose 4-phosphate => 2-Dehydro-3-deoxy-D-arabino-heptonate 7-phosphate. Phosphoenolpyruvate + D-Erythrose 4-phosphate + H2O <=> 2-Dehydro-3-deoxy-D-arabino-heptonate 7-phosphate + Orthophosphate (R01826, EC 2.5.1.54). Catalysed by 3-deoxy-7-phosphoheptulonate synthase: IZR02_10360.
2. 2-Dehydro-3-deoxy-D-arabino-heptonate 7-phosphate => 3-Dehydroquinate. 2-Dehydro-3-deoxy-D-arabino-heptonate 7-phosphate <=> 3-Dehydroquinate + Orthophosphate (R03083, EC 4.2.3.4). Catalysed by 3-dehydroquinate synthase: IZR02_08395.
3. 3-Dehydroquinate => 3-Dehydroshikimate. 3-Dehydroquinate <=> 3-Dehydroshikimate + H2O (R03084, EC 4.2.1.10). Catalysed by 3-dehydroquinate dehydratase II: aroQ (IZR02_08385).
4. 3-Dehydroshikimate => Shikimate. Shikimate + NADP+ <=> 3-Dehydroshikimate + NADPH + H+ (R02413, EC 1.1.1.25). Catalysed by shikimate dehydrogenase: IZR02_00250.
5. Shikimate => Shikimate 3-phosphate. ATP + Shikimate <=> ADP + Shikimate 3-phosphate (R02412, EC 2.7.1.71). Catalysed by shikimate kinase: IZR02_08400.
6. Shikimate 3-phosphate => 5-O-(1-Carboxyvinyl)-3-phosphoshikimate. Phosphoenolpyruvate + Shikimate 3-phosphate <=> Orthophosphate + 5-O-(1-Carboxyvinyl)-3-phosphoshikimate (R03460, EC 2.5.1.19). Catalysed by 3-phosphoshikimate 1-carboxyvinyltransferase: aroA (IZR02_06075).
7. 5-O-(1-Carboxyvinyl)-3-phosphoshikimate => Chorismate. 5-O-(1-Carboxyvinyl)-3-phosphoshikimate <=> Chorismate + Orthophosphate (R01714, EC 4.2.3.5). Catalysed by chorismate synthase: aroC (IZR02_08405).

[Glycolysis, core module involving three-carbon compounds (module M00002, complete in this genome)]
1. Glycerone phosphate <=> D-Glyceraldehyde 3-phosphate. D-Glyceraldehyde 3-phosphate <=> Glycerone phosphate (R01015, EC 5.3.1.1). Catalysed by triosephosphate isomerase (TIM): IZR02_09975.
2. D-Glyceraldehyde 3-phosphate <=> 3-Phospho-D-glyceroyl phosphate. D-Glyceraldehyde 3-phosphate + Orthophosphate + NAD+ <=> 3-Phospho-D-glyceroyl phosphate + NADH + H+ (R01061, EC 1.2.1.12). Catalysed by glyceraldehyde 3-phosphate dehydrogenase (phosphorylating): IZR02_04895, gap (IZR02_09985).
3. 3-Phospho-D-glyceroyl phosphate <=> 3-Phospho-D-glycerate. ATP + 3-Phospho-D-glycerate <=> ADP + 3-Phospho-D-glyceroyl phosphate (R01512, EC 2.7.2.3). Catalysed by phosphoglycerate kinase: IZR02_09980.
4. 3-Phospho-D-glycerate <=> 2-Phospho-D-glycerate. 2-Phospho-D-glycerate <=> 3-Phospho-D-glycerate (R01518, EC 5.4.2.11). Catalysed by 2,3-bisphosphoglycerate-dependent phosphoglycerate mutase: IZR02_12305.
5. 2-Phospho-D-glycerate <=> Phosphoenolpyruvate. 2-Phospho-D-glycerate <=> Phosphoenolpyruvate + H2O (R00658, EC 4.2.1.11). Catalysed by enolase 1/2/3: eno (IZR02_05065).
6. Phosphoenolpyruvate => Pyruvate. ATP + Pyruvate <=> ADP + Phosphoenolpyruvate (R00200, EC 2.7.1.40). Catalysed by pyruvate kinase: pyk (IZR02_08225).

[Ornithine biosynthesis, glutamate => ornithine (module M00028, complete in this genome)]
1. L-Glutamate => N-Acetyl-L-glutamate. Acetyl-CoA + L-Glutamate <=> CoA + N-Acetyl-L-glutamate (R00259, EC 2.3.1.1). Catalysed by amino-acid N-acetyltransferase: IZR02_14405; glutamate N-acetyltransferase / amino-acid N-acetyltransferase: argJ (IZR02_10725).
2. N-Acetyl-L-glutamate => N-Acetyl-L-glutamate 5-phosphate. ATP + N-Acetyl-L-glutamate <=> ADP + N-Acetyl-L-glutamate 5-phosphate (R02649, EC 2.7.2.8). Catalysed by acetylglutamate kinase: argB (IZR02_10720).
3. N-Acetyl-L-glutamate 5-phosphate => N-Acetyl-L-glutamate 5-semialdehyde. N-Acetyl-L-glutamate 5-semialdehyde + Orthophosphate + NADP+ <=> N-Acetyl-L-glutamate 5-phosphate + NADPH + H+ (R03443, EC 1.2.1.38). Catalysed by N-acetyl-gamma-glutamyl-phosphate reductase: IZR02_10730.
4. N-Acetyl-L-glutamate 5-semialdehyde => N-Acetylornithine. N-Acetylornithine + 2-Oxoglutarate <=> N-Acetyl-L-glutamate 5-semialdehyde + L-Glutamate (R02283, EC 2.6.1.11). Catalysed by acetylornithine/N-succinyldiaminopimelate aminotransferase: IZR02_10715.
5. N-Acetylornithine => L-Ornithine. N-Acetylornithine + L-Glutamate <=> L-Ornithine + N-Acetyl-L-glutamate (R02282, EC 2.3.1.35). Catalysed by glutamate N-acetyltransferase / amino-acid N-acetyltransferase: argJ.

[Pentose phosphate pathway, non-oxidative phase, fructose-6P => ribose-5P (module M00007, complete in this genome)]
1. D-Fructose 6-phosphate + D-Glyceraldehyde 3-phosphate <=> D-Erythrose 4-phosphate + D-Xylulose 5-phosphate (R01067, EC 2.2.1.1). Catalysed by transketolase: IZR02_09310.
2. D-Erythrose 4-phosphate + D-Fructose 6-phosphate <=> Sedoheptulose 7-phosphate + D-Glyceraldehyde 3-phosphate. Sedoheptulose 7-phosphate + D-Glyceraldehyde 3-phosphate <=> D-Erythrose 4-phosphate + D-Fructose 6-phosphate (R08575, EC 2.2.1.2). Catalysed by transaldolase: tal (IZR02_09315).
3. Sedoheptulose 7-phosphate + D-Glyceraldehyde 3-phosphate <=> D-Ribose 5-phosphate + D-Xylulose 5-phosphate (R01641, EC 2.2.1.1). Catalysed by transketolase: IZR02_09310.
4. D-Xylulose 5-phosphate <=> D-Ribulose 5-phosphate. D-Ribulose 5-phosphate <=> D-Xylulose 5-phosphate (R01529, EC 5.1.3.1). Catalysed by ribulose-phosphate 3-epimerase: rpe (IZR02_08290).
5. D-Ribulose 5-phosphate <=> D-Ribose 5-phosphate. D-Ribose 5-phosphate <=> D-Ribulose 5-phosphate (R01056, EC 5.3.1.6). Catalysed by ribose 5-phosphate isomerase B: IZR02_07850.

[Serine biosynthesis, glycerate-3P => serine (module M00020, complete in this genome)]
1. 3-Phospho-D-glycerate <=> 3-Phosphonooxypyruvate. 3-Phospho-D-glycerate + NAD+ <=> 3-Phosphonooxypyruvate + NADH + H+ (R01513, EC 1.1.1.95). Catalysed by D-3-phosphoglycerate dehydrogenase / 2-oxoglutarate reductase: IZR02_01125, IZR02_02215, IZR02_07230, IZR02_14900.
2. 3-Phosphonooxypyruvate <=> O-Phospho-L-serine. O-Phospho-L-serine + 2-Oxoglutarate <=> 3-Phosphonooxypyruvate + L-Glutamate (R04173, EC 2.6.1.52). Catalysed by phosphoserine aminotransferase: IZR02_12130.
3. O-Phospho-L-serine => L-Serine. O-Phospho-L-serine + H2O <=> L-Serine + Orthophosphate (R00582, EC 3.1.3.3). Catalysed by phosphoserine phosphatase: serB (IZR02_09180).

[Citrate cycle, first carbon oxidation, oxaloacetate => 2-oxoglutarate (module M00010, complete in this genome)]
1. Oxaloacetate + Acetyl-CoA => Citrate. Citrate + CoA <=> Acetyl-CoA + H2O + Oxaloacetate (R00351, EC 2.3.3.1). Catalysed by citrate synthase: IZR02_05520.
2. Citrate => Isocitrate. Citrate <=> cis-Aconitate + H2O (R01325, EC 4.2.1.3). Catalysed by aconitate hydratase: IZR02_08725. Then: Isocitrate <=> cis-Aconitate + H2O (R01900, EC 4.2.1.3). Catalysed by aconitate hydratase: IZR02_08725. Alternatively: Citrate <=> Isocitrate (R01324, EC 4.2.1.3). Catalysed by aconitate hydratase: IZR02_08725.
3. Isocitrate => 2-Oxoglutarate. Isocitrate + NADP+ <=> Oxalosuccinate + NADPH + H+ (R01899, EC 1.1.1.42). Catalysed by isocitrate dehydrogenase: IZR02_04375. Then: Oxalosuccinate <=> 2-Oxoglutarate + CO2 (R00268, EC 1.1.1.42). Catalysed by isocitrate dehydrogenase: IZR02_04375. Alternatively: Isocitrate + NADP+ <=> 2-Oxoglutarate + CO2 + NADPH + H+ (R00267, EC 1.1.1.42). Catalysed by isocitrate dehydrogenase: IZR02_04375.

[Proline biosynthesis, glutamate => proline (module M00015, complete in this genome)]
1. L-Glutamate => L-Glutamyl 5-phosphate. ATP + L-Glutamate <=> ADP + L-Glutamyl 5-phosphate (R00239, EC 2.7.2.11). Catalysed by glutamate 5-kinase: proB (IZR02_09690).
2. L-Glutamyl 5-phosphate => L-Glutamate 5-semialdehyde. L-Glutamate 5-semialdehyde + Orthophosphate + NADP+ <=> L-Glutamyl 5-phosphate + NADPH + H+ (R03313, EC 1.2.1.41). Catalysed by glutamate-5-semialdehyde dehydrogenase: IZR02_09685.
3. L-Glutamate 5-semialdehyde => (S)-1-Pyrroline-5-carboxylate. L-Glutamate 5-semialdehyde <=> (S)-1-Pyrroline-5-carboxylate + H2O (R03314). Non-enzymatic.
4. (S)-1-Pyrroline-5-carboxylate => L-Proline. L-Proline + NADP+ <=> (S)-1-Pyrroline-5-carboxylate + NADPH + H+ (R01251, EC 1.5.1.2). Catalysed by pyrroline-5-carboxylate reductase: IZR02_03320.

[Arginine biosynthesis, ornithine => arginine (module M00844, complete in this genome)]
1. Carbamoyl phosphate + L-Ornithine => L-Citrulline. Carbamoyl phosphate + L-Ornithine <=> Orthophosphate + L-Citrulline (R01398, EC 2.1.3.3). Catalysed by ornithine carbamoyltransferase: argF (IZR02_10710).
2. L-Citrulline + L-Aspartate => N-(L-Arginino)succinate. ATP + L-Citrulline + L-Aspartate <=> AMP + Diphosphate + N-(L-Arginino)succinate (R01954, EC 6.3.4.5). Catalysed by argininosuccinate synthase: argG (IZR02_00365).
3. N-(L-Arginino)succinate => L-Arginine + Fumarate. N-(L-Arginino)succinate <=> Fumarate + L-Arginine (R01086, EC 4.3.2.1). Catalysed by argininosuccinate lyase: argH (IZR02_10705).

[Cysteine biosynthesis, serine => cysteine (module M00021, complete in this genome)]
1. L-Serine => O-Acetyl-L-serine. L-Serine + Acetyl-CoA <=> O-Acetyl-L-serine + CoA (R00586, EC 2.3.1.30). Catalysed by serine O-acetyltransferase: cysE (IZR02_06485).
2. O-Acetyl-L-serine + Hydrogen sulfide => L-Cysteine. O-Acetyl-L-serine + Hydrogen sulfide <=> L-Cysteine + Acetate (R00897, EC 2.5.1.47). Catalysed by cysteine synthase: cysK (IZR02_06490).

[Tryptophan biosynthesis, chorismate => tryptophan (module M00023, partly present)]
1. Chorismate => Anthranilate. Reaction R00985 or R00986. No gene is listed for this step.
2. Anthranilate => N-(5-Phospho-D-ribosyl)anthranilate. Reaction R01073. No gene is listed for this step.
3. N-(5-Phospho-D-ribosyl)anthranilate <=> 1-(2-Carboxyphenylamino)-1-deoxy-D-ribulose 5-phosphate (R03509, EC 5.3.1.24). Catalysed by phosphoribosyl isomerase A: priA.
4. 1-(2-Carboxyphenylamino)-1-deoxy-D-ribulose 5-phosphate => Indoleglycerol phosphate. 1-(2-Carboxyphenylamino)-1-deoxy-D-ribulose 5-phosphate <=> Indoleglycerol phosphate + CO2 + H2O (R03508, EC 4.1.1.48). Catalysed by indole-3-glycerol phosphate synthase: trpC (IZR02_08255).
5. Indoleglycerol phosphate => L-Tryptophan. L-Serine + Indoleglycerol phosphate <=> L-Tryptophan + D-Glyceraldehyde 3-phosphate + H2O (R02722, EC 4.2.1.20). Catalysed by tryptophan synthase alpha chain: IZR02_08245; tryptophan synthase beta chain: trpB (IZR02_08250).

[Phenylalanine biosynthesis, chorismate => phenylpyruvate => phenylalanine (module M00024, partly present)]
1. Chorismate <=> Prephenate (R01715, EC 5.4.99.5). Catalysed by chorismate mutase: IZR02_00715.
2. Prephenate => Phenylpyruvate. Prephenate <=> Phenylpyruvate + H2O + CO2 (R01373, EC 4.2.1.51). Catalysed by prephenate dehydratase: pheA (IZR02_14480).
3. Phenylpyruvate => L-Phenylalanine. L-Phenylalanine + 2-Oxoglutarate <=> Phenylpyruvate + L-Glutamate (R00694, EC 2.6.1.1, 2.6.1.9). Catalysed by aspartate aminotransferase: IZR02_12910; histidinol-phosphate aminotransferase: IZR02_10845, hisC, IZR02_16090.

[Tyrosine biosynthesis, chorismate => HPP => tyrosine (module M00025, partly present)]
1. Chorismate => Prephenate. Reaction R01715 (IZR02_00715), as in step 1 of module M00024.
2. Prephenate => 3-(4-Hydroxyphenyl)pyruvate. Prephenate + NAD+ <=> 3-(4-Hydroxyphenyl)pyruvate + CO2 + NADH + H+ (R01728, EC 1.3.1.12). Catalysed by prephenate dehydrogenase: IZR02_10590.
3. 3-(4-Hydroxyphenyl)pyruvate => L-Tyrosine. L-Tyrosine + 2-Oxoglutarate <=> 3-(4-Hydroxyphenyl)pyruvate + L-Glutamate (R00734, EC 2.6.1.1, 2.6.1.9). Catalysed by aspartate aminotransferase: IZR02_12910; histidinol-phosphate aminotransferase: IZR02_10845, hisC, IZR02_16090.

[Isoleucine biosynthesis, pyruvate => 2-oxobutanoate (module M00535, partly present)]
1. Pyruvate => (R)-2-Methylmalate. Reaction R07399. No gene is listed for this step.
2. (R)-2-Methylmalate => 2-Methylmaleate. (R)-2-Methylmalate <=> 2-Methylmaleate + H2O (R03896, EC 4.2.1.35). Catalysed by 3-isopropylmalate/(R)-2-methylmalate dehydratase large subunit: leuC (IZR02_07365); 3-isopropylmalate/(R)-2-methylmalate dehydratase small subunit: leuD (IZR02_07370).
3. 2-Methylmaleate => D-erythro-3-Methylmalate. 2-Methylmaleate + H2O <=> D-erythro-3-Methylmalate (R03898, EC 4.2.1.35). Catalysed by 3-isopropylmalate/(R)-2-methylmalate dehydratase large subunit: leuC; 3-isopropylmalate/(R)-2-methylmalate dehydratase small subunit: leuD.
4. D-erythro-3-Methylmalate => 2-Oxobutanoate. 2-Oxobutanoate + CO2 + NADH + H+ <=> D-erythro-3-Methylmalate + NAD+ (R00994, EC 1.1.1.85). Catalysed by 3-isopropylmalate dehydrogenase: IZR02_07245.

[Formaldehyde assimilation, ribulose monophosphate pathway (module M00345, partly present)]
1. D-Ribulose 5-phosphate + Formaldehyde <=> D-arabino-Hex-3-ulose 6-phosphate. Reaction R05338. No gene is listed for this step.
2. D-arabino-Hex-3-ulose 6-phosphate <=> D-Fructose 6-phosphate. Reaction R05339. No gene is listed for this step.
3. D-Fructose 6-phosphate <=> D-Fructose 1,6-bisphosphate. ATP + D-Fructose 6-phosphate <=> ADP + D-Fructose 1,6-bisphosphate (R00756, EC 2.7.1.11). Catalysed by ATP-dependent phosphofructokinase / diphosphate-dependent phosphofructokinase: IZR02_06730.
4. D-Fructose 1,6-bisphosphate <=> D-Glyceraldehyde 3-phosphate. D-Fructose 1,6-bisphosphate <=> Glycerone phosphate + D-Glyceraldehyde 3-phosphate (R01068, EC 4.1.2.13). Catalysed by fructose-bisphosphate aldolase, class II: IZR02_00775, fbaA (IZR02_05220).

[Further reactions]
L-Threonine => 2-Oxobutanoate. L-Threonine <=> 2-Oxobutanoate + Ammonia (R00996, EC 4.3.1.19). Catalysed by threonine dehydratase: IZR02_05135.
L-Methionine => S-Adenosyl-L-methionine. Orthophosphate + Diphosphate + S-Adenosyl-L-methionine <=> ATP + L-Methionine + H2O (R00177, EC 2.5.1.6). Catalysed by S-adenosylmethionine synthetase: IZR02_08310.
S-Adenosyl-L-homocysteine => S-Ribosyl-L-homocysteine. S-Adenosyl-L-homocysteine + H2O <=> S-Ribosyl-L-homocysteine + Adenine (R00194, EC 3.2.2.9). Catalysed by adenosylhomocysteine nucleosidase: IZR02_03285.
L-Arginine => L-Ornithine + Urea. L-Arginine + H2O <=> L-Ornithine + Urea (R00551, EC 3.5.3.1). Catalysed by arginase: IZR02_03145, IZR02_06220, IZR02_08160.
O-Phospho-L-homoserine => L-Threonine. O-Phospho-L-homoserine + H2O <=> L-Threonine + Orthophosphate (R01466, EC 4.2.3.1). Catalysed by threonine synthase: IZR02_03165.
L-Arogenate => L-Phenylalanine. L-Arogenate <=> L-Phenylalanine + H2O + CO2 (R00691, EC 4.2.1.51). Catalysed by prephenate dehydratase: pheA.
L-Serine + L-Homocysteine => L-Cystathionine. L-Serine + L-Homocysteine <=> L-Cystathionine + H2O (R01290, EC 4.2.1.22). Catalysed by cystathionine beta-synthase: IZR02_12680.
D-Ribose 5-phosphate => 5-Phospho-alpha-D-ribose 1-diphosphate. ATP + D-Ribose 5-phosphate <=> AMP + 5-Phospho-alpha-D-ribose 1-diphosphate (R01049, EC 2.7.6.1). Catalysed by ribose-phosphate pyrophosphokinase: IZR02_11605.
Pyruvate => Oxaloacetate. ATP + Pyruvate + HCO3- <=> ADP + Orthophosphate + Oxaloacetate (R00344, EC 6.4.1.1). Catalysed by pyruvate carboxylase: IZR02_10385.
3-Methyl-2-oxobutanoic acid => alpha-Isopropylmalate. alpha-Isopropylmalate + CoA <=> Acetyl-CoA + 3-Methyl-2-oxobutanoic acid + H2O (R01213, EC 2.3.3.13). Catalysed by 2-isopropylmalate synthase: IZR02_03855, leuA (IZR02_09440).
alpha-Isopropylmalate => (2R,3S)-3-Isopropylmalate. (2R,3S)-3-Isopropylmalate <=> alpha-Isopropylmalate (R10170, EC 4.2.1.33). Catalysed by 3-isopropylmalate/(R)-2-methylmalate dehydratase large subunit: leuC; 3-isopropylmalate/(R)-2-methylmalate dehydratase small subunit: leuD.
(2R,3S)-3-Isopropylmalate => 4-Methyl-2-oxopentanoate. (2R,3S)-3-Isopropylmalate + NAD+ <=> 4-Methyl-2-oxopentanoate + CO2 + NADH + H+ (R10052, EC 1.1.1.85). Catalysed by 3-isopropylmalate dehydrogenase: IZR02_07245.
L-Aspartate <=> Oxaloacetate. L-Aspartate + 2-Oxoglutarate <=> Oxaloacetate + L-Glutamate (R00355, EC 2.6.1.1). Catalysed by aspartate aminotransferase: IZR02_12910.
L-Glutamate => L-Glutamine. ATP + L-Glutamate + Ammonia <=> ADP + Orthophosphate + L-Glutamine (R00253, EC 6.3.1.2). Catalysed by glutamine synthetase: glnA (IZR02_08850), glnA (IZR02_08905).
L-Glutamine => L-Glutamate. 2 L-Glutamate + NADP+ <=> L-Glutamine + 2-Oxoglutarate + NADPH + H+ (R00114, EC 1.4.1.13). Catalysed by glutamate synthase (NADPH) large chain: gltB (IZR02_08235); glutamate synthase (NADPH) small chain: IZR02_08230.
L-Threonine <=> Glycine. L-Threonine <=> Glycine + Acetaldehyde (R00751, EC 4.1.2.48). Catalysed by threonine aldolase: IZR02_13400.
Glycine <=> L-Serine. 5,10-Methylenetetrahydrofolate + Glycine + H2O <=> Tetrahydrofolate + L-Serine (R00945, EC 2.1.2.1). Catalysed by glycine hydroxymethyltransferase: IZR02_04445.
L-Serine => Pyruvate. L-Serine <=> Pyruvate + Ammonia (R00220, EC 4.3.1.17, 4.3.1.19). Catalysed by L-serine dehydratase: IZR02_02955; threonine dehydratase: IZR02_05135.
2-Oxoglutarate <=> L-Glutamate. L-Alanine + 2-Oxoglutarate <=> Pyruvate + L-Glutamate (R00258, EC 2.6.1.2). Catalysed by alanine-synthesizing transaminase: IZR02_06020, IZR02_13745.
(S)-1-Pyrroline-5-carboxylate => L-Proline. L-Proline + NAD+ <=> (S)-1-Pyrroline-5-carboxylate + NADH + H+ (R01248, EC 1.5.1.2). Catalysed by pyrroline-5-carboxylate reductase: IZR02_03320.
O-Phospho-L-serine => L-Cysteine. O-Phospho-L-serine + Hydrogen sulfide <=> L-Cysteine + Orthophosphate (R07274, EC 2.5.1.47). Catalysed by cysteine synthase: cysK.
L-Histidinol => L-Histidine. L-Histidinol + 2 NAD+ + H2O <=> L-Histidine + 2 NADH + 2 H+ (R01158, EC 1.1.1.23). Catalysed by histidinol dehydrogenase: hisD.
L-Leucine <=> 4-Methyl-2-oxopentanoate. L-Leucine + 2-Oxoglutarate <=> 4-Methyl-2-oxopentanoate + L-Glutamate (R01090, EC 2.6.1.42). Catalysed by branched-chain amino acid aminotransferase: IZR02_07250.

[Modules complete in this genome]
Valine/isoleucine biosynthesis, pyruvate => valine / 2-oxobutanoate => isoleucine (M00019)
Serine biosynthesis, glycerate-3P => serine (M00020)
Cysteine biosynthesis, serine => cysteine (M00021)
Shikimate pathway, phosphoenolpyruvate + erythrose-4P => chorismate (M00022)
Histidine biosynthesis, PRPP => histidine (M00026)
Ornithine biosynthesis, glutamate => ornithine (M00028)
Citrate cycle, first carbon oxidation, oxaloacetate => 2-oxoglutarate (M00010)
Glycolysis, core module involving three-carbon compounds (M00002)
PRPP biosynthesis, ribose-5P => PRPP (M00005)
Pentose phosphate pathway, non-oxidative phase, fructose-6P => ribose-5P (M00007)
Proline biosynthesis, glutamate => proline (M00015)
Lysine biosynthesis, succinyl-DAP pathway, aspartate => lysine (M00016)
Methionine biosynthesis, aspartate => homoserine => methionine (M00017)
Threonine biosynthesis, aspartate => homoserine => threonine (M00018)
Isoleucine biosynthesis, threonine => 2-oxobutanoate => isoleucine (M00570)
Leucine biosynthesis, 2-oxoisovalerate => 2-oxoisocaproate (M00432)
Arginine biosynthesis, ornithine => arginine (M00844)
